Cofactor and Prosthetic Group Biosynthesis in an organism or community that the file does not name
Subsystem of bin85.mdl (vicru93/Community-scale-metabolic-modelling-in-AD), a genome-scale metabolic model of an organism or community that the file does not name. It holds 7 reactions and 2 genes.
The model file names no subsystems; reactions are grouped by the subsystem or pathway that their identifiers have in BiGG, VMH, KEGG or MetaCyc, so a group may be only a fragment of its pathway.

- ATP + 1-Deoxy-D-xylulose → ADP + H+ + 1-deoxy-D-xylulose5-phosphate in the cytosol. 1-Deoxy-D-xylulose kinase (EC 2.7.1.-), encoded by bin85.fa_assembly.RAST.CDS.2059 and bin85.fa_assembly.RAST.CDS.2059_mRNA.
- 2-Octaprenyl-6-methoxyphenol + 3 H2O + 2 ATP + NAD → 2-Octaprenyl-6-methoxy-1,4-benzoquinol + NADH + 2 ADP + 2 Phosphate + 3 H+ in the cytosol. 2-octaprenyl-6-methoxyphenol hydroxylase (anaerobic), no gene assigned.
- NADH + H+ + 2-C-methyl-D-erythritol2-4-cyclodiphosphate → H2O + NAD + 1-Hydroxy-2-methyl-2-butenyl 4-diphosphate in the cytosol. 2C-methyl-D-erythritol 2,4 cyclodiphosphate dehydratase, no gene assigned.
- ProtoporphyrinogenIX + 3 Fumarate → Protoporphyrin + 3 Succinate in the cytosol. protoporphyrinogen oxidase (anaerobic) (EC 1.3.3.4), no gene assigned.
- S-Adenosyl-L-methionine + 2-Demethylmenaquinone 8 → S-Adenosyl-homocysteine + H+ + Menaquinone 8 in the cytosol. S-adenosylmethione:2-demethylmenaquinone methyltransferase, no gene assigned.
- 2-Octaprenyl3-methyl-6-methoxy- 1,4-benzoquinol + 3 H2O + 2 ATP + NAD → NADH + 2 ADP + 2 Phosphate + 3 H+ + 2-Octaprenyl-3-methyl-5-hydroxy-6-methoxy-1,4-benzoquinol in the cytosol. 2-Octaprenyl-3-methyl-6-methoxy-1,4-benzoquinol hydroxylase (anaerobic), no gene assigned.
- 2-Octaprenylphenol + 3 H2O + 2 ATP + NAD → 2-Octaprenyl-6-hydroxyphenol + NADH + 2 ADP + 2 Phosphate + 3 H+ in the cytosol. 2-Octaprenylphenol hydroxylase (anaerobic), no gene assigned.

Genes: bin85.fa_assembly.RAST.CDS.2059, bin85.fa_assembly.RAST.CDS.2059_mRNA